Tryptophan metabolism in Salmonella enterica subsp enterica serovar Enteritidis str 77 1427
Subsystem of AGORA2 Salmonella enterica subsp enterica serovar Enteritidis str 77 1427, a genome-scale metabolic model of Salmonella enterica subsp enterica serovar Enteritidis str 77 1427, version 2.01. It holds 9 reactions and 12 genes.

1. Acetyl Coenzyme A C-Acetyltransferase, EC 2.3.1.9
   2 Acetyl-CoA <=> Acetoacetyl-CoA + CoA  (cytosol)
   Genes: (SEEE1427_RS19785 or SEEE1427_RS04715) or (SEEE1427_RS22590 or SEEE1427_RS04715 or SEEE1427_RS19785)

2. anthranilate synthase, EC 4.1.3.27
   chorismate + L-glutamine => anthranilate + L-glutamate + H+ + Pyruvate  (cytosol)
   Genes: 926034.3.2388_2_5.peg or 926034.3.2389_1.peg

3. anthranilate phosphoribosyltransferase, EC 2.4.2.18
   anthranilate + 5-Phospho-alpha-D-ribose 1-diphosphate => Diphosphate + N-(5-Phospho-D-ribosyl)anthranilate  (cytosol)
   Genes: 926034.3.2388_2_5.peg

4. phosphoribosylanthranilate isomerase, EC 5.3.1.24
   N-(5-Phospho-D-ribosyl)anthranilate <=> 1-(2-Carboxyphenylamino)-1-deoxy-D-ribulose 5-phosphate  (cytosol)
   Genes: 926034.3.2387_9_6.peg

5. indole-3-glycerol-phosphate synthase, EC 4.1.1.48
   1-(2-Carboxyphenylamino)-1-deoxy-D-ribulose 5-phosphate + H+ => C-(3-Indolyl)-glycerol 3-phosphate + CO2 + H2O  (cytosol)
   Genes: 926034.3.2387_9_6.peg

6. tryptophan synthase (indoleglycerol phosphate), EC 4.2.1.20
   C-(3-Indolyl)-glycerol 3-phosphate + L-serine => Glyceraldehyde 3-phosphate + H2O + L-tryptophan  (cytosol)
   Genes: 926034.3.2385_10.peg or 926034.3.2386_11.peg

7. (1S,2R)-1-C-(indol-3-yl)glycerol 3-phosphate, EC 4.2.1.20
   C-(3-Indolyl)-glycerol 3-phosphate <=> Glyceraldehyde 3-phosphate + Indole  (cytosol)
   Genes: SEEE1427_RS14510 and SEEE1427_RS14505

8. tryptophan synthase (indole), EC 4.2.1.122, 4.2.1.20
   Indole + L-serine => H2O + L-tryptophan  (cytosol)
   Genes: SEEE1427_RS14505 and SEEE1427_RS14510

9. anthranilate synthase 2, EC 4.1.3.27
   chorismate + Ammonium => anthranilate + H2O + H+ + Pyruvate  (cytosol)
   Genes: SEEE1427_RS14520 and SEEE1427_RS14525